40543.27 (emmamglass/ProbioticsAndWomensHealth): Aminobenzoate degradation
Organism: Sneathia sanguinegens
3 reactions and 4 genes.
The model file names no subsystems; reactions are grouped by the subsystem or pathway that their identifiers have in BiGG, VMH, KEGG or MetaCyc, so a group may be only a fragment of its pathway.
Gene identifiers with a prefix, such as fmo:C4N19_10815, appear to be sequence matches in KEGG and can belong to other species.

- Cyanobenzene + 2 H2O <-> Benzoate + NH3 in the cytosol. Nitrile aminohydrolase (EC 3.5.5.1), encoded by fmo:C4N19_10815.
- Benzamide + H2O -> NH3 + Benzoate in the cytosol. Acylamide aminohydrolase (EC 3.5.1.4), encoded by lagg:B0E33_10030 or vei:Veis_0353.
- (S)-Mandelate + FMN <-> Benzoylformate + FMNH2 in the cytosol. (S)-2-Hydroxy-2-Phenylacetate:Acceptor 2-Oxidoreductase (EC 1.1.99.31), encoded by bhm:D558_0941.

Genes: fmo:C4N19_10815, lagg:B0E33_10030, vei:Veis_0353, bhm:D558_0941